One subsystem of EMBL GEMs Brevundimonas subvibrioides ATCC 15264, a genome-scale metabolic model of Brevundimonas subvibrioides ATCC 15264: 3 reactions and 1 gene.
The model file names no subsystems; reactions are grouped by the subsystem or pathway that their identifiers have in BiGG, VMH, KEGG or MetaCyc, so a group may be only a fragment of its pathway.

reaction | equation | compartment | EC | gene rule | PMID
Benzoylsuccinyl-CoA thiolase | CoA + 4 H+ + O-Succinylbenzoyl-CoA <=> Succinyl-CoA + Benzoyl-CoA | cytosol | - | - | -
Succinyl:benzoate CoA transferase | 4 H+ + Succinyl-CoA + Benzoate <=> Succinate + Benzoyl-CoA | cytosol | - | - | -
VNDH 2 | H2O + NAD+ + 4-Hydroxybenzaldehyde => 4-Hydroxybenzoate + 2 H+ + NADH | cytosol | 1.2.1.64 | WP_013269836.1 | -

Subsystem: Aromatic Compound degradation